Path2Models BMID000000142519: Lysine biosynthesis
Organism: Prevotella intermedia (strain 17)
8 reactions and 7 genes.
The model assigns no subsystems; reactions are grouped by the KEGG pathway of their KEGG reaction, so a group may be only a fragment of its pathway. Arrows are two-way because the pipeline did not curate directions.

- ATP + L-aspartate(1-) ⇌ 4-phosphonato-L-aspartic acid(2-) + ADP in the intracellular. ATP:L-aspartate 4-phosphotransferase (EC 2.7.2.4), encoded by PIN17_A1497. KEGG R00480.
- H(+) + 4-phosphonato-L-aspartic acid(2-) + NADPH ⇌ L-aspartate 4-semialdehyde + NADP(+) + phosphate in the intracellular. L-Aspartate-4-semialdehyde:NADP+ oxidoreductase (phosphorylating) (EC 1.2.1.11), encoded by PIN17_A2024. KEGG R02291.
- pyruvate + L-aspartate 4-semialdehyde ⇌ H(+) + H2O + (4S)-4-hydroxy-2,3,4,5-tetrahydro-(2S)-dipicolinate in the intracellular. L-aspartate-4-semialdehyde hydro-lyase [adding pyruvate and cyclizing; (2S,4S)-4-hydroxy-2,3,4,5-tetrahydrodipicolinate-forming] (EC 4.3.3.-, 4.3.3.7), encoded by PIN17_A1333. KEGG R10147.
- H(+) + NADPH + (S)-2,3-dihydrodipicolinate ⇌ (S)-2,3,4,5-tetrahydrodipicolinate(2-) + NADP(+) in the intracellular. 2,3,4,5-Tetrahydrodipicolinate:NADP+ oxidoreductase (EC 1.3.1.26), encoded by PIN17_A0498. KEGG R04199.
- H2O + NADP(+) + meso-2,6-diaminopimelic acid dizwitterion ⇌ H(+) + NH4(+) + (S)-2-amino-6-oxopimelate + NADPH in the intracellular. meso-2,6-diaminoheptanedioate:NADP+ oxidoreductase (deaminating) (EC 1.4.1.16), encoded by PIN17_A1039. KEGG R02755.
- H(+) + NADH(2-) + (S)-2,3-dihydrodipicolinate ⇌ (S)-2,3,4,5-tetrahydrodipicolinate(2-) + NAD(+) in the intracellular. 2,3,4,5-Tetrahydrodipicolinate:NAD+ oxidoreductase (EC 1.3.1.26), encoded by PIN17_A0498. KEGG R04198.
- H(+) + UDP-N-acetylmuramoyl-L-alanyl-D-glutamyl-6-carboxy-L-lysyl-D-alanyl-D-alanine + ADP + phosphate ⇌ UDP-N-acetylmuramoyl-L-alanyl-D-gamma-glutamyl-meso-2,6-diaminoheptanedioate(4-) + ATP + D-alanyl-D-alanine in the intracellular. UDP-N-acetylmuramoyl-L-alanyl-D-glutamyl-meso-2,6-diaminoheptanedioate:D-alanyl-D-alanine ligase(ADP-forming) (EC 6.3.2.10, 6.3.2.15), encoded by PIN17_A0460. KEGG R04617.
- H(+) + UDP-N-acetylmuramoyl-L-alanyl-D-gamma-glutamyl-meso-2,6-diaminoheptanedioate(4-) + ADP + phosphate ⇌ ATP + meso-2,6-diaminopimelic acid dizwitterion + UDP-N-acetylmuramoyl-L-alanyl-D-glutamate(4-) in the intracellular. UDP-N-acetylmuramoyl-L-alanyl-D-glutamate:(L)-meso-2,6-diaminoheptanedioate gamma-ligase (ADP-forming) (EC 6.3.2.13), encoded by PIN17_A0319. KEGG R02788.

Genes: PIN17_A1497, PIN17_A2024, PIN17_A0460, PIN17_A1333, PIN17_A0498, PIN17_A1039, PIN17_A0319